Nucleotide Metabolism in an organism or community that the file does not name
Subsystem of SRR9220310.asm1 (Gibbons-Lab/2021_microbiome_course_data), a genome-scale metabolic model of an organism or community that the file does not name. It holds 43 reactions and 15 genes.
The model file names no subsystems; reactions are grouped by the subsystem or pathway that their identifiers have in BiGG, VMH, KEGG or MetaCyc, so a group may be only a fragment of its pathway.

- AMP + Inorganic triphosphate <=> ADP + Diphosphate in the cytosol. Adenylate kinase (Inorganic triphosphate) (EC 2.7.4.3), encoded by k141_2_9.
- AMP + Inorganic triphosphate <=> ADP + Diphosphate in the cytosol. Adenylate kinase (Inorganic triphosphate), encoded by k141_2_9.
- ADPribose + H2O => AMP + Alpha-D-Ribose 5-phosphate + 2 H+ in the cytosol. ADPribose diphosphatase, encoded by k141_56_20.
- L-Aspartate + Carbamoyl phosphate => N-Carbamoyl-L-aspartate + H+ + Phosphate in the cytosol. Aspartate carbamoyltransferase, encoded by k141_56_41.
- Cytidine + DTTP <=> CMP + DTDP + H+ in the cytosol. DTTP cytidine 5'-phosphotransferase, encoded by k141_93_37.
- CMP + H2O + H+ => Ammonium + UMP in the cytosol. CMP deaminase (EC 3.5.4.12), encoded by k141_96_1.
- ATP + Ammonium + UTP => ADP + CTP + 2 H+ + Phosphate in the cytosol. CTP synthase  NH3 (EC 6.3.4.2), encoded by k141_84_62.
- ATP + Cytidine => ADP + CMP + H+ in the cytosol. Cytidine kinase (ATP), encoded by k141_93_37.
- Cytidine + GTP => CMP + GDP + H+ in the cytosol. Cytidine kinase (GTP), encoded by k141_93_37.
- Cytidine + DGTP <=> CMP + DGDP + H+ in the cytosol. Cytidylate kinase (dCMP,dGTP), encoded by k141_93_37.
- Cytidine + DATP => CMP + DADP + H+ in the cytosol. DATP cytidine 5'-phosphotransferase, encoded by k141_93_37.
- DATP + Uridine => DADP + UMP + H+ in the cytosol. DATP uridine 5'-phosphotransferase, encoded by k141_93_37.
- Cytidine + DCTP => CMP + DCDP + H+ in the cytosol. DCTP cytidine 5'-phosphotransferase, encoded by k141_93_37.
- DGTP + Uridine => DGDP + UMP + H+ in the cytosol. DGTP uridine 5'-phosphotransferase, encoded by k141_93_37.
- (S)-Dihydroorotate + NAD+ => H+ + NADH + Orotate in the cytosol. Dihydoorotic acid dehydrogenase NAD, encoded by k141_56_45.
- DTTP + Uridine => DTDP + UMP + H+ in the cytosol. DTTP uridine 5'-phosphotransferase, encoded by k141_93_37.
- Cytidine + DUTP => CMP + DUDP + H+ in the cytosol. DUTP cytidine 5'-phosphotransferase, encoded by k141_93_37.
- DUTP + H2O => DUMP + Diphosphate + H+ in the cytosol. DUTP diphosphatase, encoded by k141_56_16.
- DUMP + H2O => Deoxyuridine + Phosphate in the cytosol. 5'-nucleotidase (dUMP), encoded by k141_62_16.
- Deoxyuridine + Phosphate <=> 2-Deoxy-D-ribose 1-phosphate + Uracil in the cytosol. Deoxyuridine phosphorylase, encoded by k141_56_24 or k141_56_25.
- Deoxyadenosine + Phosphate <=> 2-Deoxy-D-ribose 1-phosphate + Adenine in the cytosol. Purine-nucleoside phosphorylase (Deoxyadenosine), encoded by k141_56_24 or k141_56_25.
- Deoxyguanosine + Phosphate <=> 2-Deoxy-D-ribose 1-phosphate + Guanine in the cytosol. Purine-nucleoside phosphorylase (Deoxyguanosine), encoded by k141_56_24 or k141_56_25.
- Deoxyinosine + Phosphate <=> 2-Deoxy-D-ribose 1-phosphate + Hypoxanthine in the cytosol. Purine-nucleoside phosphorylase (Deoxyinosine), encoded by k141_56_24 or k141_56_25.
- Inosine + Phosphate <=> Hypoxanthine + Alpha-D-Ribose 1-phosphate in the cytosol. Purine-nucleoside phosphorylase (Inosine), encoded by k141_56_24 or k141_56_25.
- Adenosine + Phosphate <=> Adenine + Alpha-D-Ribose 1-phosphate in the cytosol. Purine-nucleoside phosphorylase (Adenosine), encoded by k141_56_24 or k141_56_25.
- Phosphate + Xanthosine <=> Alpha-D-Ribose 1-phosphate + Xanthine in the cytosol. Purine-nucleoside phosphorylase (Xanthosine), encoded by k141_56_24 or k141_56_25.
- DUTP + Uridine => DUDP + UMP + H+ in the cytosol. DUTP uridine 5'-phosphotransferase, encoded by k141_93_37.
- ATP + L-Glutamate + TRNA (Glu) => AMP + L-Glutamyl-tRNA(Glu) + Diphosphate in the cytosol. Glutamyl-tRNA synthetase, encoded by k141_67_14.
- 5-Methylcytosine + H2O + H+ => Ammonium + Thymine in the cytosol. 5-Methylcytosine aminohydrolase (EC 3.5.4.1), encoded by k141_5_21.
- DITP(4-) + H2O => DIMP C10H12N4O7P + Diphosphate + H+ in the cytosol. Nucleoside triphosphate pyrophosphorylase (ditp), encoded by k141_54_45.
- H2O + XTP => Diphosphate + Xanthosine 5'-phosphate + H+ in the cytosol. Nucleoside triphosphate pyrophosphorylase (xtp), encoded by k141_54_45.
- DGTP + H2O => DGMP + Diphosphate + H+ in the cytosol. Nucleoside triphosphate pyrophosphorylase (dgtp), encoded by k141_54_45.
- GTP + H2O => GMP + Diphosphate + H+ in the cytosol. Nucleoside triphosphate pyrophosphorylase (gtp), encoded by k141_54_45.
- H2O + UTP => Diphosphate + UMP + H+ in the cytosol. Nucleoside triphosphate pyrophosphorylase (utp), encoded by k141_54_45.
- H2O + ITP => IMP + Diphosphate + H+ in the cytosol. Nucleoside triphosphate pyrophosphorylase (itp), encoded by k141_54_45.
- Guanosine + Phosphate => Guanine + Alpha-D-Ribose 1-phosphate in the cytosol. Purine-nucleoside phosphorylase (Guanosine), encoded by k141_56_24 or k141_56_25.
- Cytidine + UTP => CMP + UDP + H+ in the cytosol. UTP cytidine 5'-phosphotransferase, encoded by k141_93_37.
- DCTP + Uridine => DCDP + UMP + H+ in the cytosol. DCTP uridine 5'-phosphotransferase, encoded by k141_93_37.
- Uridine + UTP => UDP + UMP + H+ in the cytosol. UTP uridine 5'-phosphotransferase, encoded by k141_93_37.
- ATP + Uridine => ADP + UMP + H+ in the cytosol. Uridine kinase (ATP:Uridine), encoded by k141_93_37.
- GTP + Uridine => GDP + UMP + H+ in the cytosol. Uridine kinase (GTP:Uridine), encoded by k141_93_37.
- ITP + Uridine => IDP + UMP + H+ in the cytosol. Uridine kinase (ITP:Uridine), encoded by k141_93_37.
- Cytidine + ITP => CMP + IDP + H+ in the cytosol. ITP cytidine 5'-phosphotransferase, encoded by k141_27_20.

Genes: k141_2_9, k141_56_20, k141_56_41, k141_93_37, k141_96_1, k141_84_62, k141_56_45, k141_56_24, k141_56_25, k141_56_16, k141_67_14, k141_5_21, k141_62_16, k141_54_45, k141_27_20